A KEGG organism pathway
Organism: Pseudomonas syringae pv. tagetis (Prokaryotes > Bacteria > other Gammaproteobacteria > Pseudomonas)
Projected from a reference pathway through KEGG orthologs, so not all of it need apply to this organism.

Reactions:
Chorismate <=> Isochorismate (R01717, EC 5.4.4.2). Catalysed by salicylate biosynthesis isochorismate synthase: MME58_11990.
2,3-Dihydroxybenzoate => Enterochelin. 6 ATP + 3 2,3-Dihydroxybenzoate + 3 L-Serine <=> Enterochelin + 6 AMP + 6 Diphosphate (R07644, EC 6.3.2.14). Catalysed by enterobactin synthetase component D / holo-[acyl-carrier protein] synthase: MME58_19090.
Isochorismate => Salicylate. Isochorismate <=> Salicylate + Pyruvate (R06602, EC 4.2.99.21). Catalysed by isochorismate pyruvate lyase: MME58_11995.

Other genes on the map:
ybtE (MME58_12000): yersiniabactin biosynthesis salycil-AMP ligase YbtE [K04783; EC 6.3.2.-]
MME58_12025: non-ribosomal peptide synthetase [K04784]
MME58_12010: Gfo/Idh/MocA family oxidoreductase [K04785]
MME58_12015: type I polyketide synthase [K04786]

Name of this pathway: Biosynthesis of siderophore group nonribosomal peptides - Pseudomonas syringae pv. tagetis
KEGG pathway psyi01053
Class: Metabolism > Metabolism of terpenoids and polyketides
